# Biosynthesis of amino acids - Taurinivorans muris
KEGG pathway tmur01230
Organism: Taurinivorans muris (Prokaryotes > Bacteria > Thermodesulfobacteriota > Taurinivorans)
The steps and any description are KEGG's general ones. This genome's genes are matched to them by orthology.
Class: Pathway map

This map presents a modular architecture of the biosynthesis pathways of twenty amino acids, which may be viewed as consisting of the core part and its extensions. The core part is the KEGG module for conversion of three-carbon compounds from glyceraldehyde-3P to pyruvate, together with the pathways around serine and glycine. This KEGG module is the most conserved one in the KEGG MODULE database and is found in almost all the completely sequenced genomes. The extensions are the pathways containing the reaction modules RM001, RM033, RM032, and RM002 for biosynthesis of branched-chain amino acids (left) and basic amino acids (bottom), and the pathways for biosynthesis of histidine and aromatic amino acids (top right). It is interesting to note that the so-called essential amino acids that cannot be synthesized in human and other organisms generally appear in these extensions. Furthermore, the bottom extension of basic amino acids appears to be most divergent containing multiple pathways for lysine biosynthesis and multiple gene sets for arginine biosynthesis.

[Valine/isoleucine biosynthesis, pyruvate => valine / 2-oxobutanoate => isoleucine (module M00019, complete in this genome)]
(1) Pyruvate => (S)-2-Acetolactate. (S)-2-Acetolactate + CO2 <=> 2 Pyruvate (R00226, EC 2.2.1.6). Catalysed by acetolactate synthase I/II/III large subunit: ilvB (JBF11_02320); acetolactate synthase I/III small subunit: ilvN (JBF11_02325).
(2) (S)-2-Acetolactate <=> 3-Hydroxy-3-methyl-2-oxobutanoic acid (R05071, EC 1.1.1.86). Catalysed by ketol-acid reductoisomerase: ilvC (JBF11_01050).
(3) 3-Hydroxy-3-methyl-2-oxobutanoic acid => (R)-2,3-Dihydroxy-3-methylbutanoate. (R)-2,3-Dihydroxy-3-methylbutanoate + NADP+ <=> 3-Hydroxy-3-methyl-2-oxobutanoic acid + NADPH + H+ (R04440, EC 1.1.1.86). Catalysed by ketol-acid reductoisomerase: ilvC.
Alternative to steps 2-3: (S)-2-Acetolactate => (R)-2,3-Dihydroxy-3-methylbutanoate. (R)-2,3-Dihydroxy-3-methylbutanoate + NADP+ <=> (S)-2-Acetolactate + NADPH + H+ (R04439, EC 1.1.1.86). Catalysed by ketol-acid reductoisomerase: ilvC.
(4) (R)-2,3-Dihydroxy-3-methylbutanoate => 3-Methyl-2-oxobutanoic acid. (R)-2,3-Dihydroxy-3-methylbutanoate <=> 3-Methyl-2-oxobutanoic acid + H2O (R04441, EC 4.2.1.9). Catalysed by dihydroxy-acid dehydratase: ilvD (JBF11_01935).
(5) 3-Methyl-2-oxobutanoic acid <=> L-Valine. L-Valine + 2-Oxoglutarate <=> 3-Methyl-2-oxobutanoic acid + L-Glutamate (R01214, EC 2.6.1.42). Catalysed by branched-chain amino acid aminotransferase: JBF11_06145, JBF11_06630.
(6) New starting compound: 2-Oxobutanoate => (S)-2-Aceto-2-hydroxybutanoate. Pyruvate + 2-Oxobutanoate <=> (S)-2-Aceto-2-hydroxybutanoate + CO2 (R08648, EC 2.2.1.6). Catalysed by acetolactate synthase I/II/III large subunit: ilvB; acetolactate synthase I/III small subunit: ilvN.
(7) (S)-2-Aceto-2-hydroxybutanoate <=> (R)-3-Hydroxy-3-methyl-2-oxopentanoate (R05069, EC 1.1.1.86). Catalysed by ketol-acid reductoisomerase: ilvC.
(8) (R)-3-Hydroxy-3-methyl-2-oxopentanoate => (R)-2,3-Dihydroxy-3-methylpentanoate. (R)-2,3-Dihydroxy-3-methylpentanoate + NADP+ <=> (R)-3-Hydroxy-3-methyl-2-oxopentanoate + NADPH + H+ (R05068, EC 1.1.1.86). Catalysed by ketol-acid reductoisomerase: ilvC.
(9) (R)-2,3-Dihydroxy-3-methylpentanoate => (S)-3-Methyl-2-oxopentanoic acid. (R)-2,3-Dihydroxy-3-methylpentanoate <=> (S)-3-Methyl-2-oxopentanoic acid + H2O (R05070, EC 4.2.1.9). Catalysed by dihydroxy-acid dehydratase: ilvD.
(10) (S)-3-Methyl-2-oxopentanoic acid <=> L-Isoleucine. L-Isoleucine + 2-Oxoglutarate <=> (S)-3-Methyl-2-oxopentanoic acid + L-Glutamate (R02199, EC 2.6.1.42). Catalysed by branched-chain amino acid aminotransferase: JBF11_06145, JBF11_06630.

[Lysine biosynthesis, DAP aminotransferase pathway, aspartate => lysine (module M00527, complete in this genome)]
(1) L-Aspartate => 4-Phospho-L-aspartate. ATP + L-Aspartate <=> ADP + 4-Phospho-L-aspartate (R00480, EC 2.7.2.4). Catalysed by aspartate kinase: JBF11_07860.
(2) 4-Phospho-L-aspartate => L-Aspartate 4-semialdehyde. L-Aspartate 4-semialdehyde + Orthophosphate + NADP+ <=> 4-Phospho-L-aspartate + NADPH + H+ (R02291, EC 1.2.1.11). Catalysed by aspartate-semialdehyde dehydrogenase: JBF11_06340.
(3) L-Aspartate 4-semialdehyde => (2S,4S)-4-Hydroxy-2,3,4,5-tetrahydrodipicolinate. L-Aspartate 4-semialdehyde + Pyruvate <=> (2S,4S)-4-Hydroxy-2,3,4,5-tetrahydrodipicolinate + H2O (R10147, EC 4.3.3.7). Catalysed by 4-hydroxy-tetrahydrodipicolinate synthase: JBF11_08100.
(4) (2S,4S)-4-Hydroxy-2,3,4,5-tetrahydrodipicolinate => 2,3,4,5-Tetrahydrodipicolinate. 2,3,4,5-Tetrahydrodipicolinate + NAD+ + H2O <=> (2S,4S)-4-Hydroxy-2,3,4,5-tetrahydrodipicolinate + NADH + H+ (R04198, EC 1.17.1.8). Catalysed by 4-hydroxy-tetrahydrodipicolinate reductase: JBF11_00025. Alternatively: 2,3,4,5-Tetrahydrodipicolinate + NADP+ + H2O <=> (2S,4S)-4-Hydroxy-2,3,4,5-tetrahydrodipicolinate + NADPH + H+ (R04199, EC 1.17.1.8). Catalysed by 4-hydroxy-tetrahydrodipicolinate reductase: JBF11_00025.
(5) 2,3,4,5-Tetrahydrodipicolinate => LL-2,6-Diaminoheptanedioate. LL-2,6-Diaminoheptanedioate + 2-Oxoglutarate <=> 2,3,4,5-Tetrahydrodipicolinate + L-Glutamate + H2O (R07613, EC 2.6.1.83). Catalysed by LL-diaminopimelate aminotransferase: JBF11_06650.
(6) LL-2,6-Diaminoheptanedioate <=> meso-2,6-Diaminoheptanedioate (R02735, EC 5.1.1.7). Catalysed by diaminopimelate epimerase: JBF11_06140.
(7) meso-2,6-Diaminoheptanedioate => L-Lysine. meso-2,6-Diaminoheptanedioate <=> L-Lysine + CO2 (R00451, EC 4.1.1.20). Catalysed by diaminopimelate decarboxylase: lysA (JBF11_01055).

[Glycolysis, core module involving three-carbon compounds (module M00002, complete in this genome)]
(1) Glycerone phosphate <=> D-Glyceraldehyde 3-phosphate. D-Glyceraldehyde 3-phosphate <=> Glycerone phosphate (R01015, EC 5.3.1.1). Catalysed by triosephosphate isomerase (TIM): JBF11_01950.
(2) D-Glyceraldehyde 3-phosphate <=> 3-Phospho-D-glyceroyl phosphate. D-Glyceraldehyde 3-phosphate + Orthophosphate + NAD+ <=> 3-Phospho-D-glyceroyl phosphate + NADH + H+ (R01061, EC 1.2.1.12). Catalysed by glyceraldehyde 3-phosphate dehydrogenase (phosphorylating): gap (JBF11_06560).
(3) 3-Phospho-D-glyceroyl phosphate <=> 3-Phospho-D-glycerate. ATP + 3-Phospho-D-glycerate <=> ADP + 3-Phospho-D-glyceroyl phosphate (R01512, EC 2.7.2.3). Catalysed by phosphoglycerate kinase: JBF11_00235.
(4) 3-Phospho-D-glycerate <=> 2-Phospho-D-glycerate. 2-Phospho-D-glycerate <=> 3-Phospho-D-glycerate (R01518, EC 5.4.2.12). Catalysed by 2,3-bisphosphoglycerate-independent phosphoglycerate mutase: JBF11_04745.
(5) 2-Phospho-D-glycerate <=> Phosphoenolpyruvate. 2-Phospho-D-glycerate <=> Phosphoenolpyruvate + H2O (R00658, EC 4.2.1.11). Catalysed by enolase 1/2/3: eno (JBF11_05980).
(6) Phosphoenolpyruvate => Pyruvate. ATP + Pyruvate <=> ADP + Phosphoenolpyruvate (R00200, EC 2.7.1.40). Catalysed by pyruvate kinase: pyk (JBF11_00130).

[Ornithine biosynthesis, glutamate => ornithine (module M00028, complete in this genome)]
(1) L-Glutamate => N-Acetyl-L-glutamate. Acetyl-CoA + L-Glutamate <=> CoA + N-Acetyl-L-glutamate (R00259, EC 2.3.1.1). Catalysed by amino-acid N-acetyltransferase: JBF11_04930; glutamate N-acetyltransferase / amino-acid N-acetyltransferase: argJ (JBF11_00360).
(2) N-Acetyl-L-glutamate => N-Acetyl-L-glutamate 5-phosphate. ATP + N-Acetyl-L-glutamate <=> ADP + N-Acetyl-L-glutamate 5-phosphate (R02649, EC 2.7.2.8). Catalysed by acetylglutamate kinase: argB (JBF11_04935).
(3) N-Acetyl-L-glutamate 5-phosphate => N-Acetyl-L-glutamate 5-semialdehyde. N-Acetyl-L-glutamate 5-semialdehyde + Orthophosphate + NADP+ <=> N-Acetyl-L-glutamate 5-phosphate + NADPH + H+ (R03443, EC 1.2.1.38). Catalysed by N-acetyl-gamma-glutamyl-phosphate reductase: JBF11_04925.
(4) N-Acetyl-L-glutamate 5-semialdehyde => N-Acetylornithine. N-Acetylornithine + 2-Oxoglutarate <=> N-Acetyl-L-glutamate 5-semialdehyde + L-Glutamate (R02283, EC 2.6.1.11). Catalysed by acetylornithine/N-succinyldiaminopimelate aminotransferase: JBF11_07690.
(5) N-Acetylornithine => L-Ornithine. N-Acetylornithine + L-Glutamate <=> L-Ornithine + N-Acetyl-L-glutamate (R02282, EC 2.3.1.35). Catalysed by glutamate N-acetyltransferase / amino-acid N-acetyltransferase: argJ.

[Proline biosynthesis, glutamate => proline (module M00015, complete in this genome)]
(1) L-Glutamate => L-Glutamyl 5-phosphate. ATP + L-Glutamate <=> ADP + L-Glutamyl 5-phosphate (R00239, EC 2.7.2.11). Catalysed by glutamate 5-kinase: proB (JBF11_00660).
(2) L-Glutamyl 5-phosphate => L-Glutamate 5-semialdehyde. L-Glutamate 5-semialdehyde + Orthophosphate + NADP+ <=> L-Glutamyl 5-phosphate + NADPH + H+ (R03313, EC 1.2.1.41). Catalysed by glutamate-5-semialdehyde dehydrogenase: JBF11_04645.
(3) L-Glutamate 5-semialdehyde => (S)-1-Pyrroline-5-carboxylate. L-Glutamate 5-semialdehyde <=> (S)-1-Pyrroline-5-carboxylate + H2O (R03314). Non-enzymatic.
(4) (S)-1-Pyrroline-5-carboxylate => L-Proline. L-Proline + NADP+ <=> (S)-1-Pyrroline-5-carboxylate + NADPH + H+ (R01251, EC 1.5.1.2). Catalysed by pyrroline-5-carboxylate reductase: proC (JBF11_00770).

[Arginine biosynthesis, ornithine => arginine (module M00844, complete in this genome)]
(1) Carbamoyl phosphate + L-Ornithine => L-Citrulline. Carbamoyl phosphate + L-Ornithine <=> Orthophosphate + L-Citrulline (R01398, EC 2.1.3.3). Catalysed by ornithine carbamoyltransferase: argF (JBF11_04940).
(2) L-Citrulline + L-Aspartate => N-(L-Arginino)succinate. ATP + L-Citrulline + L-Aspartate <=> AMP + Diphosphate + N-(L-Arginino)succinate (R01954, EC 6.3.4.5). Catalysed by argininosuccinate synthase: JBF11_02355.
(3) N-(L-Arginino)succinate => L-Arginine + Fumarate. N-(L-Arginino)succinate <=> Fumarate + L-Arginine (R01086, EC 4.3.2.1). Catalysed by argininosuccinate lyase: argH (JBF11_02360).

[Cysteine biosynthesis, serine => cysteine (module M00021, complete in this genome)]
(1) L-Serine => O-Acetyl-L-serine. L-Serine + Acetyl-CoA <=> O-Acetyl-L-serine + CoA (R00586, EC 2.3.1.30). Catalysed by serine O-acetyltransferase: JBF11_09680.
(2) O-Acetyl-L-serine + Hydrogen sulfide => L-Cysteine. O-Acetyl-L-serine + Hydrogen sulfide <=> L-Cysteine + Acetate (R00897, EC 2.5.1.47). Catalysed by cysteine synthase: JBF11_06220.

[Citrate cycle, first carbon oxidation, oxaloacetate => 2-oxoglutarate (module M00010, complete in this genome)]
(1) Oxaloacetate + Acetyl-CoA => Citrate. Citrate + CoA <=> Acetyl-CoA + H2O + Oxaloacetate (R00351, EC 2.3.3.3). Catalysed by citrate (Re)-synthase: JBF11_09580.
(2) Citrate => Isocitrate. Reaction R01325 then R01900 or R01324. No gene is listed for this step.
(3) Isocitrate => 2-Oxoglutarate. Isocitrate + NADP+ <=> Oxalosuccinate + NADPH + H+ (R01899, EC 1.1.1.42). Catalysed by isocitrate dehydrogenase: icd (JBF11_02985). Then: Oxalosuccinate <=> 2-Oxoglutarate + CO2 (R00268, EC 1.1.1.42). Catalysed by isocitrate dehydrogenase: icd. Alternatively: Isocitrate + NADP+ <=> 2-Oxoglutarate + CO2 + NADPH + H+ (R00267, EC 1.1.1.42). Catalysed by isocitrate dehydrogenase: icd.

[Lysine biosynthesis, succinyl-DAP pathway, aspartate => lysine (module M00016, partly present)]
(1) L-Aspartate => 4-Phospho-L-aspartate. Reaction R00480 (JBF11_07860), as in step 1 of module M00527.
(2) 4-Phospho-L-aspartate => L-Aspartate 4-semialdehyde. Reaction R02291 (JBF11_06340), as in step 2 of module M00527.
(3) L-Aspartate 4-semialdehyde => (2S,4S)-4-Hydroxy-2,3,4,5-tetrahydrodipicolinate. Reaction R10147 (JBF11_08100), as in step 3 of module M00527.
(4) (2S,4S)-4-Hydroxy-2,3,4,5-tetrahydrodipicolinate => 2,3,4,5-Tetrahydrodipicolinate. Reaction R04198 (JBF11_00025), as in step 4 of module M00527. Alternatively: Reaction R04199 (JBF11_00025), as in step 4 of module M00527.
(5) 2,3,4,5-Tetrahydrodipicolinate => N-Succinyl-2-L-amino-6-oxoheptanedioate. Reaction R04365. No gene is listed for this step.
(6) N-Succinyl-2-L-amino-6-oxoheptanedioate => N-Succinyl-LL-2,6-diaminoheptanedioate. N-Succinyl-LL-2,6-diaminoheptanedioate + 2-Oxoglutarate <=> N-Succinyl-2-L-amino-6-oxoheptanedioate + L-Glutamate (R04475, EC 2.6.1.17). Catalysed by acetylornithine/N-succinyldiaminopimelate aminotransferase: JBF11_07690.
(7) N-Succinyl-LL-2,6-diaminoheptanedioate => LL-2,6-Diaminoheptanedioate. N-Succinyl-LL-2,6-diaminoheptanedioate + H2O <=> Succinate + LL-2,6-Diaminoheptanedioate (R02734, EC 3.5.1.18). Catalysed by succinyl-diaminopimelate desuccinylase: JBF11_02450.
(8) LL-2,6-Diaminoheptanedioate => meso-2,6-Diaminoheptanedioate. Reaction R02735 (JBF11_06140), as in step 6 of module M00527.
(9) meso-2,6-Diaminoheptanedioate => L-Lysine. Reaction R00451 (lysA), as in step 7 of module M00527.

[Histidine biosynthesis, PRPP => histidine (module M00026, partly present)]
(1) 5-Phospho-alpha-D-ribose 1-diphosphate => 1-(5-Phospho-D-ribosyl)-ATP. 1-(5-Phospho-D-ribosyl)-ATP + Diphosphate <=> ATP + 5-Phospho-alpha-D-ribose 1-diphosphate (R01071, EC 2.4.2.17). Catalysed by ATP phosphoribosyltransferase: JBF11_04500.
(2) 1-(5-Phospho-D-ribosyl)-ATP => Phosphoribosyl-AMP. Reaction R04035. No gene is listed for this step.
(3) Phosphoribosyl-AMP => 5-(5-Phospho-D-ribosylaminoformimino)-1-(5-phosphoribosyl)-imidazole-4-carboxamide. Phosphoribosyl-AMP + H2O <=> 5-(5-Phospho-D-ribosylaminoformimino)-1-(5-phosphoribosyl)-imidazole-4-carboxamide (R04037, EC 3.5.4.19). Catalysed by phosphoribosyl-AMP cyclohydrolase: hisI (JBF11_04495).
(4) 5-(5-Phospho-D-ribosylaminoformimino)-1-(5-phosphoribosyl)-imidazole-4-carboxamide <=> N-(5'-Phospho-D-1'-ribulosylformimino)-5-amino-1-(5''-phospho-D-ribosyl)-4-imidazolecarboxamide (R04640, EC 5.3.1.16). Catalysed by phosphoribosylformimino-5-aminoimidazole carboxamide ribotide isomerase: hisA (JBF11_09730).
(5) N-(5'-Phospho-D-1'-ribulosylformimino)-5-amino-1-(5''-phospho-D-ribosyl)-4-imidazolecarboxamide => D-erythro-1-(Imidazol-4-yl)glycerol 3-phosphate. N-(5'-Phospho-D-1'-ribulosylformimino)-5-amino-1-(5''-phospho-D-ribosyl)-4-imidazolecarboxamide + L-Glutamine <=> D-erythro-1-(Imidazol-4-yl)glycerol 3-phosphate + 1-(5'-Phosphoribosyl)-5-amino-4-imidazolecarboxamide + L-Glutamate (R04558, EC 4.3.2.10). Catalysed by imidazole glycerol-phosphate synthase subunit HisF: hisF (JBF11_02105); imidazole glycerol-phosphate synthase subunit HisH: hisH (JBF11_02110).
(6) D-erythro-1-(Imidazol-4-yl)glycerol 3-phosphate => 3-(Imidazol-4-yl)-2-oxopropyl phosphate. D-erythro-1-(Imidazol-4-yl)glycerol 3-phosphate <=> 3-(Imidazol-4-yl)-2-oxopropyl phosphate + H2O (R03457, EC 4.2.1.19). Catalysed by imidazoleglycerol-phosphate dehydratase: hisB (JBF11_09740).
(7) 3-(Imidazol-4-yl)-2-oxopropyl phosphate => L-Histidinol phosphate. Reaction R03243. No gene is listed for this step.
(8) L-Histidinol phosphate => L-Histidinol. L-Histidinol phosphate + H2O <=> L-Histidinol + Orthophosphate (R03013, EC 3.1.3.15). Catalysed by histidinol-phosphatase (PHP family): JBF11_04565, JBF11_04975.
(9) L-Histidinol => L-Histidinal. L-Histidinol + NAD+ <=> L-Histidinal + NADH + H+ (R03012, EC 1.1.1.23). Catalysed by histidinol dehydrogenase: hisD (JBF11_01095).
(10) L-Histidinal => L-Histidine. L-Histidinal + H2O + NAD+ <=> L-Histidine + NADH + H+ (R01163, EC 1.1.1.23). Catalysed by histidinol dehydrogenase: hisD.

[Methionine biosynthesis, aspartate => homoserine => methionine (module M00017, partly present)]
(1) L-Aspartate => 4-Phospho-L-aspartate. Reaction R00480 (JBF11_07860), as in step 1 of module M00527.
(2) 4-Phospho-L-aspartate => L-Aspartate 4-semialdehyde. Reaction R02291 (JBF11_06340), as in step 2 of module M00527.
(3) L-Aspartate 4-semialdehyde => L-Homoserine. L-Homoserine + NAD+ <=> L-Aspartate 4-semialdehyde + NADH + H+ (R01773, EC 1.1.1.3). Catalysed by homoserine dehydrogenase: JBF11_02425. Alternatively: L-Homoserine + NADP+ <=> L-Aspartate 4-semialdehyde + NADPH + H+ (R01775, EC 1.1.1.3). Catalysed by homoserine dehydrogenase: JBF11_02425.
(4) L-Homoserine => O-Succinyl-L-homoserine. Reaction R01777. No gene is listed for this step.
(5) O-Succinyl-L-homoserine => L-Cystathionine. Reaction R03260. No gene is listed for this step.
(6) From the product of step 3: L-Homoserine => O-Phospho-L-homoserine. Reaction R01771. No gene is listed for this step.
(7) O-Phospho-L-homoserine => L-Cystathionine. Reaction R13363. No gene is listed for this step.
(8) L-Cystathionine => L-Homocysteine. Reaction R01286. No gene is listed for this step.
(9) L-Homocysteine => L-Methionine. 5-Methyltetrahydrofolate + L-Homocysteine <=> Tetrahydrofolate + L-Methionine (R00946, EC 2.1.1.13). Catalysed by 5-methyltetrahydrofolate--homocysteine methyltransferase: JBF11_01990.

[Shikimate pathway, phosphoenolpyruvate + erythrose-4P => chorismate (module M00022, partly present)]
(1) Phosphoenolpyruvate + D-Erythrose 4-phosphate => 2-Dehydro-3-deoxy-D-arabino-heptonate 7-phosphate. Reaction R01826. No gene is listed for this step.
(2) 2-Dehydro-3-deoxy-D-arabino-heptonate 7-phosphate => 3-Dehydroquinate. Reaction R03083. No gene is listed for this step.
(3) 3-Dehydroquinate => 3-Dehydroshikimate. 3-Dehydroquinate <=> 3-Dehydroshikimate + H2O (R03084, EC 4.2.1.10). Catalysed by 3-dehydroquinate dehydratase I: aroD (JBF11_02810); 3-dehydroquinate dehydratase II: JBF11_07645.
(4) 3-Dehydroshikimate => Shikimate. Reaction R02413. No gene is listed for this step.
(5) Shikimate => Shikimate 3-phosphate. ATP + Shikimate <=> ADP + Shikimate 3-phosphate (R02412, EC 2.7.1.71). Catalysed by shikimate kinase: JBF11_00210, JBF11_04045.
(6) Shikimate 3-phosphate => 5-O-(1-Carboxyvinyl)-3-phosphoshikimate. Phosphoenolpyruvate + Shikimate 3-phosphate <=> Orthophosphate + 5-O-(1-Carboxyvinyl)-3-phosphoshikimate (R03460, EC 2.5.1.19). Catalysed by 3-phosphoshikimate 1-carboxyvinyltransferase: JBF11_01885.
(7) 5-O-(1-Carboxyvinyl)-3-phosphoshikimate => Chorismate. 5-O-(1-Carboxyvinyl)-3-phosphoshikimate <=> Chorismate + Orthophosphate (R01714, EC 4.2.3.5). Catalysed by chorismate synthase: aroC (JBF11_04040).

[Pentose phosphate pathway, non-oxidative phase, fructose-6P => ribose-5P (module M00007, partly present)]
(1) D-Fructose 6-phosphate + D-Glyceraldehyde 3-phosphate <=> D-Erythrose 4-phosphate + D-Xylulose 5-phosphate (R01067, EC 2.2.1.1). Catalysed by transketolase: tkt (JBF11_00240).
(2) D-Erythrose 4-phosphate + D-Fructose 6-phosphate <=> Sedoheptulose 7-phosphate + D-Glyceraldehyde 3-phosphate. Reaction R08575. No gene is listed for this step.
(3) Sedoheptulose 7-phosphate + D-Glyceraldehyde 3-phosphate <=> D-Ribose 5-phosphate + D-Xylulose 5-phosphate (R01641, EC 2.2.1.1). Catalysed by transketolase: tkt.
(4) D-Xylulose 5-phosphate <=> D-Ribulose 5-phosphate. D-Ribulose 5-phosphate <=> D-Xylulose 5-phosphate (R01529, EC 5.1.3.1). Catalysed by ribulose-phosphate 3-epimerase: rpe (JBF11_00245).
(5) D-Ribulose 5-phosphate <=> D-Ribose 5-phosphate. D-Ribose 5-phosphate <=> D-Ribulose 5-phosphate (R01056, EC 5.3.1.6). Catalysed by ribose 5-phosphate isomerase B: rpiB (JBF11_02010).

[Tyrosine biosynthesis, chorismate => HPP => tyrosine (module M00025, partly present)]
(1) Chorismate <=> Prephenate (R01715, EC 5.4.99.5). Catalysed by chorismate mutase / prephenate dehydratase: JBF11_09515.
(2) Prephenate => 3-(4-Hydroxyphenyl)pyruvate. Prephenate + NAD+ <=> 3-(4-Hydroxyphenyl)pyruvate + CO2 + NADH + H+ (R01728, EC 1.3.1.12). Catalysed by prephenate dehydrogenase: JBF11_01880.
(3) 3-(4-Hydroxyphenyl)pyruvate => L-Tyrosine. L-Tyrosine + 2-Oxoglutarate <=> 3-(4-Hydroxyphenyl)pyruvate + L-Glutamate (R00734, EC 2.6.1.1). Catalysed by aspartate aminotransferase: JBF11_00370; aspartate aminotransferase: JBF11_02855.

[Isoleucine biosynthesis, pyruvate => 2-oxobutanoate (module M00535, partly present)]
(1) Pyruvate => (R)-2-Methylmalate. Reaction R07399. No gene is listed for this step.
(2) (R)-2-Methylmalate => 2-Methylmaleate. (R)-2-Methylmalate <=> 2-Methylmaleate + H2O (R03896, EC 4.2.1.35). Catalysed by 3-isopropylmalate/(R)-2-methylmalate dehydratase large subunit: leuC (JBF11_07345); 3-isopropylmalate/(R)-2-methylmalate dehydratase small subunit: JBF11_07350.
(3) 2-Methylmaleate => D-erythro-3-Methylmalate. 2-Methylmaleate + H2O <=> D-erythro-3-Methylmalate (R03898, EC 4.2.1.35). Catalysed by 3-isopropylmalate/(R)-2-methylmalate dehydratase large subunit: leuC; 3-isopropylmalate/(R)-2-methylmalate dehydratase small subunit: JBF11_07350.
(4) D-erythro-3-Methylmalate => 2-Oxobutanoate. 2-Oxobutanoate + CO2 + NADH + H+ <=> D-erythro-3-Methylmalate + NAD+ (R00994, EC 1.1.1.85). Catalysed by 3-isopropylmalate dehydrogenase: leuB (JBF11_07685).

[Formaldehyde assimilation, ribulose monophosphate pathway (module M00345, partly present)]
(1) D-Ribulose 5-phosphate + Formaldehyde <=> D-arabino-Hex-3-ulose 6-phosphate. Reaction R05338. No gene is listed for this step.
(2) D-arabino-Hex-3-ulose 6-phosphate <=> D-Fructose 6-phosphate. Reaction R05339. No gene is listed for this step.
(3) D-Fructose 6-phosphate <=> D-Fructose 1,6-bisphosphate. ATP + D-Fructose 6-phosphate <=> ADP + D-Fructose 1,6-bisphosphate (R00756, EC 2.7.1.11). Catalysed by 6-phosphofructokinase 1: JBF11_06290.
(4) D-Fructose 1,6-bisphosphate <=> D-Glyceraldehyde 3-phosphate. D-Fructose 1,6-bisphosphate <=> Glycerone phosphate + D-Glyceraldehyde 3-phosphate (R01068, EC 4.1.2.13). Catalysed by fructose-bisphosphate aldolase, class II: fba (JBF11_06555); fructose-bisphosphate aldolase / 2-amino-3,7-dideoxy-D-threo-hept-6-ulosonate synthase: JBF11_09505.

[Further reactions]
L-Methionine => S-Adenosyl-L-methionine. Orthophosphate + Diphosphate + S-Adenosyl-L-methionine <=> ATP + L-Methionine + H2O (R00177, EC 2.5.1.6). Catalysed by S-adenosylmethionine synthetase: JBF11_07960.
Indoleglycerol phosphate => L-Tryptophan. L-Serine + Indoleglycerol phosphate <=> L-Tryptophan + D-Glyceraldehyde 3-phosphate + H2O (R02722, EC 4.2.1.20). Catalysed by tryptophan synthase beta chain: trpB (JBF11_05745).
O-Phospho-L-homoserine => L-Threonine. O-Phospho-L-homoserine + H2O <=> L-Threonine + Orthophosphate (R01466, EC 4.2.3.1). Catalysed by threonine synthase: thrC (JBF11_07990).
Prephenate => Phenylpyruvate. Prephenate <=> Phenylpyruvate + H2O + CO2 (R01373, EC 4.2.1.51). Catalysed by chorismate mutase / prephenate dehydratase: JBF11_09515.
Phenylpyruvate => L-Phenylalanine. L-Phenylalanine + 2-Oxoglutarate <=> Phenylpyruvate + L-Glutamate (R00694, EC 2.6.1.1). Catalysed by aspartate aminotransferase: JBF11_00370; aspartate aminotransferase: JBF11_02855.
L-Arogenate => L-Phenylalanine. L-Arogenate <=> L-Phenylalanine + H2O + CO2 (R00691, EC 4.2.1.51). Catalysed by chorismate mutase / prephenate dehydratase: JBF11_09515.
D-Ribose 5-phosphate => 5-Phospho-alpha-D-ribose 1-diphosphate. ATP + D-Ribose 5-phosphate <=> AMP + 5-Phospho-alpha-D-ribose 1-diphosphate (R01049, EC 2.7.6.1). Catalysed by ribose-phosphate pyrophosphokinase: JBF11_06385.
Pyruvate => Oxaloacetate. ATP + Pyruvate + HCO3- <=> ADP + Orthophosphate + Oxaloacetate (R00344, EC 6.4.1.1). Catalysed by pyruvate carboxylase: JBF11_04190.
3-Methyl-2-oxobutanoic acid => alpha-Isopropylmalate. alpha-Isopropylmalate + CoA <=> Acetyl-CoA + 3-Methyl-2-oxobutanoic acid + H2O (R01213, EC 2.3.3.13). Catalysed by 2-isopropylmalate synthase: JBF11_07340, JBF11_07865.
alpha-Isopropylmalate => (2R,3S)-3-Isopropylmalate. (2R,3S)-3-Isopropylmalate <=> alpha-Isopropylmalate (R10170, EC 4.2.1.33). Catalysed by 3-isopropylmalate/(R)-2-methylmalate dehydratase large subunit: leuC; 3-isopropylmalate/(R)-2-methylmalate dehydratase small subunit: JBF11_07350.
(2R,3S)-3-Isopropylmalate => 4-Methyl-2-oxopentanoate. (2R,3S)-3-Isopropylmalate + NAD+ <=> 4-Methyl-2-oxopentanoate + CO2 + NADH + H+ (R10052, EC 1.1.1.85). Catalysed by 3-isopropylmalate dehydrogenase: leuB.
L-Aspartate <=> Oxaloacetate. L-Aspartate + 2-Oxoglutarate <=> Oxaloacetate + L-Glutamate (R00355, EC 2.6.1.1). Catalysed by aspartate aminotransferase: JBF11_00370; aspartate aminotransferase: JBF11_02855.
L-Glutamate => L-Glutamine. ATP + L-Glutamate + Ammonia <=> ADP + Orthophosphate + L-Glutamine (R00253, EC 6.3.1.2). Catalysed by glutamine synthetase: JBF11_01520, JBF11_08845.
L-Glutamine => L-Glutamate. 2 L-Glutamate + NADP+ <=> L-Glutamine + 2-Oxoglutarate + NADPH + H+ (R00114, EC 1.4.1.13). Catalysed by glutamate synthase (NADPH) large chain: gltB (JBF11_01525); glutamate synthase (NADPH) small chain: gltA (JBF11_00045).
L-Threonine <=> Glycine. L-Threonine <=> Glycine + Acetaldehyde (R00751, EC 4.1.2.48). Catalysed by threonine aldolase: JBF11_02460.
Glycine <=> L-Serine. 5,10-Methylenetetrahydrofolate + Glycine + H2O <=> Tetrahydrofolate + L-Serine (R00945, EC 2.1.2.1). Catalysed by glycine hydroxymethyltransferase: JBF11_02815.
L-Serine => Pyruvate. L-Serine <=> Pyruvate + Ammonia (R00220, EC 4.3.1.17). Catalysed by L-serine dehydratase: JBF11_06610.
(S)-1-Pyrroline-5-carboxylate => L-Proline. L-Proline + NAD+ <=> (S)-1-Pyrroline-5-carboxylate + NADH + H+ (R01248, EC 1.5.1.2). Catalysed by pyrroline-5-carboxylate reductase: proC.
O-Phospho-L-serine => L-Cysteine. O-Phospho-L-serine + Hydrogen sulfide <=> L-Cysteine + Orthophosphate (R07274, EC 2.5.1.47). Catalysed by cysteine synthase: JBF11_06220.
L-Histidinol => L-Histidine. L-Histidinol + 2 NAD+ + H2O <=> L-Histidine + 2 NADH + 2 H+ (R01158, EC 1.1.1.23). Catalysed by histidinol dehydrogenase: hisD.
L-Leucine <=> 4-Methyl-2-oxopentanoate. L-Leucine + 2-Oxoglutarate <=> 4-Methyl-2-oxopentanoate + L-Glutamate (R01090, EC 2.6.1.42). Catalysed by branched-chain amino acid aminotransferase: JBF11_06145, JBF11_06630.

[Modules complete in this genome]
Lysine biosynthesis, DAP aminotransferase pathway, aspartate => lysine (M00527)
Valine/isoleucine biosynthesis, pyruvate => valine / 2-oxobutanoate => isoleucine (M00019)
Cysteine biosynthesis, serine => cysteine (M00021)
Ornithine biosynthesis, glutamate => ornithine (M00028)
Citrate cycle, first carbon oxidation, oxaloacetate => 2-oxoglutarate (M00010)
Glycolysis, core module involving three-carbon compounds (M00002)
PRPP biosynthesis, ribose-5P => PRPP (M00005)
Proline biosynthesis, glutamate => proline (M00015)
Leucine biosynthesis, 2-oxoisovalerate => 2-oxoisocaproate (M00432)
Arginine biosynthesis, ornithine => arginine (M00844)
